Pantothenate and CoA biosynthesis in Pasteurella multocida 36950
Subsystem of Path2Models BMID000000140744, a genome-scale metabolic model of Pasteurella multocida 36950. It holds 15 reactions and 23 genes.
The model assigns no subsystems; reactions are grouped by the KEGG pathway of their KEGG reaction, so a group may be only a fragment of its pathway. Arrows are two-way because the pipeline did not curate directions.

reaction | equation | compartment | EC | gene rule | PMID
MNXR392_i: pyruvate:pyruvate acetaldehydetransferase (decarboxylating) | H(+) + 2 pyruvate <=> CO(2) + 2-acetyllactate | intracellular | 2.2.1.6, 4.1.3.18 | Pmu_09550 or Pmu_09560 or Pmu_18960 or Pmu_18970 or MetaCyc_GJSX_941_MONOMER or MetaCyc_GJSX_942_MONOMER | -
MNXR3145_i: 2,3-Dihydroxy-3-methylbutanoate:NADP+ oxidoreductase (isomerizing) | H(+) + 2-acetyllactate + NADPH <=> NADP(+) + 2,3-dihydroxy-3-methylbutanoate | intracellular | 1.1.1.86 | Pmu_19450 or MetaCyc_GJSX_1923_MONOMER | -
MNXR1535_i: 2,3-Dihydroxy-3-methylbutanoate hydro-lyase | 2,3-dihydroxy-3-methylbutanoate <=> H2O + 3-methyl-2-oxobutanoate | intracellular | 4.2.1.9 | Pmu_18940 or MetaCyc_GJSX_1872_MONOMER | -
MNXR32586_i: L-Valine:2-oxoglutarate aminotransferase | 3-methyl-2-oxobutanoate + L-glutamate <=> L-valine zwitterion + 2-oxoglutarate | intracellular | 2.6.1.42, 2.6.1.6 | Pmu_06330 or Pmu_12700 or MetaCyc_GJSX_623_MONOMER | -
MNXR4382_i: N-[(R)-4'-Phosphopantothenoyl]-L-cysteine carboxy-lyase | H(+) + N-[(R)-4-phosphonatopantothenoyl]-L-cysteinate <=> CO(2) + D-pantetheine 4'-phosphate | intracellular | 4.1.1.36 | Pmu_00090 or MetaCyc_GJSX_9_MONOMER | -
MNXR5843_i: ATP:pantothenate 4'-phosphotransferase | H(+) + D-pantetheine 4'-phosphate + ADP <=> pantetheine + ATP | intracellular | 2.7.1.33, 2.7.1.34 | Pmu_15830 | -
MNXR4514_i: ATP:pantetheine-4'-phosphate adenylyltransferase | H(+) + ATP + D-pantetheine 4'-phosphate <=> diphosphate(3-) + 3'-dephospho-CoA(2-) | intracellular | 2.7.7.3 | Pmu_19670 or MetaCyc_GJSX_1945_MONOMER | -
MNXR1772_i: ATP:dephospho-CoA 3'-phosphotransferase | H(+) + CoA + ADP <=> ATP + 3'-dephospho-CoA(2-) | intracellular | 2.7.1.24 | Pmu_12310 or MetaCyc_GJSX_1217_MONOMER | -
MNXR1773_i: Dephospho-CoA nucleotidohydrolase | H2O + 3'-dephospho-CoA(2-) <=> 2 H(+) + AMP + D-pantetheine 4'-phosphate | intracellular | 3.6.1.9 | Pmu_19670 | -
MNXR35616_i: [Acyl-carrier-protein] 4'-pantetheine-phosphohydrolase | H2O + holo-[acyl-carrier protein] <=> apo-[acyl-carrier protein] + D-pantetheine 4'-phosphate | intracellular | 3.1.4.14 | - | -
MNXR35618_i: CoA:apo-[acyl-carrier-protein] pantetheinephosphotransferase | CoA + apo-[acyl-carrier protein] <=> adenosine 3',5'-bisphosphate + holo-[acyl-carrier protein] | intracellular | 2.7.8.-, 2.7.8.7 | Pmu_11970 or MetaCyc_GJSX_1183_MONOMER | -
MNXR4401_i: (R)-4'-Phosphopantothenate:L-cysteine ligase | H(+) + diphosphate(3-) + AMP + N-[(R)-4-phosphonatopantothenoyl]-L-cysteinate <=> ATP + (R)-4'-phosphopantothenate + L-cysteine zwitterion | intracellular | 6.3.2.5 | Pmu_00090 | -
MNXR4400_i: (R)-4'-Phosphopantothenate:L-cysteine ligase | (R)-4'-phosphopantothenate + L-cysteine zwitterion + CTP(3-) <=> H(+) + diphosphate(3-) + CMP + N-[(R)-4-phosphonatopantothenoyl]-L-cysteinate | intracellular | 6.3.2.5 | Pmu_00090 or MetaCyc_GJSX_9_MONOMER | -
MNXR15661_i: ATP:pantothenate 4'-phosphotransferase | H(+) + N-[(R)-4-phosphonatopantothenoyl]-L-cysteinate + ADP <=> ATP + N-[(R)-pantothenoyl]-L-cysteinate | intracellular | 2.7.1.33 | Pmu_15830 | -
MNXR4362_i: ATP:pantothenate 4'-phosphotransferase | H(+) + (R)-4'-phosphopantothenate + ADP <=> ATP + (R)-pantothenate | intracellular | 2.7.1.33 | Pmu_15830 or MetaCyc_GJSX_1564_MONOMER | -